Integrated stress response (ISR) signaling pathway - Burkholderia oklahomensis C6786
KEGG pathway boc04156
Organism: Burkholderia oklahomensis C6786 (Prokaryotes > Bacteria > Betaproteobacteria > Burkholderia)
Projected from a reference pathway through KEGG orthologs, so not all of it need apply to this organism.
Class: Cellular Processes > Cell growth and death

Genes
BG90_505: hsp90 family protein [K04079]
BG90_2802: tRNA-Met [K14230]
BG90_3519: tRNA-Met [K14230]
BG90_4636: tRNA-Met [K14230]
BG90_859: tRNA-Met [K14230]
dnaK (BG90_2235): chaperone protein DnaK [K04043]
groL (BG90_2373): chaperonin GroL [K04077; EC 5.6.1.7]
groL (BG90_6016): chaperonin GroL [K04077; EC 5.6.1.7]
BG90_921: chaC-like family protein [K07232; EC 4.3.2.7]
